KBase model GCF_000247715.1: Transport, extracellular
Organism: Gordonia polyisoprenivorans VH2
3 reactions and 2 genes.
The model file names no subsystems; reactions are grouped by the subsystem or pathway that their identifiers have in BiGG, VMH, KEGG or MetaCyc, so a group may be only a fragment of its pathway.

reaction | equation | compartment | EC | gene rule | PMID
phosphate transport in/out via three Na+ symporter | Phosphate [extracellular space] + 3 Na+ [extracellular space] ⇌ Phosphate [cytosol] + 3 Na+ [cytosol] | several | 2.A.58.-.- | GPOL_RS21525 | -
D-mannose transport in via proton symport | H+ [extracellular space] + D-Mannose [extracellular space] ⇌ H+ [cytosol] + D-Mannose [cytosol] | several | - | GPOL_RS15755 | -
calcium transport in/out via proton antiporter | Ca2+ [extracellular space] + H+ [cytosol] → Ca2+ [cytosol] + H+ [extracellular space] | several | 2.A.19.-.- | - | -